Glycerophospholipid metabolism in Escherichia coli EC1735 (part 2 of 2)
Subsystem of AGORA2 Escherichia coli EC1735, a genome-scale metabolic model of Escherichia coli EC1735, version 2.01. It holds 205 reactions and 76 genes.

reaction | equation | compartment | EC | gene rule | PMID
G3PATI14: isotetradecanoyl-glycerol-3-phosphate O-acyltransferase | Glycerol 3-phosphate + proton + fa1coa,Iso-C14:0 CoA Isotetradecanoyl-CoA → 1-isotetradecanoyl-sn-glycerol 3-phosphate (12-methyl-tridecanoyl, iso-C14) + Coenzyme A | cytosol | 2.3.1.15 | (BE10_RS01965 or WP_001272796.1) or (BE10_RS07060 and BE10_RS18085) | -
ACOAAGPATI14: isotetradecanoyl-1-acylglycerol-3-phosphate O-acyltransferase | 1-isotetradecanoyl-sn-glycerol 3-phosphate (12-methyl-tridecanoyl, iso-C14) + fa1coa,Iso-C14:0 CoA Isotetradecanoyl-CoA → Coenzyme A + proton + 1,2-diisotetradecanoyl-sn-glycerol 3-phosphate (12-methyl-tridecanoyl, iso-C14) | cytosol | 2.3.1.51 | BE10_RS07240 or WP_000965712.1 | -
DASYNI14: isotetradecanoyl-phosphatidate cytidylyltransferase | CTP + proton + 1,2-diisotetradecanoyl-sn-glycerol 3-phosphate (12-methyl-tridecanoyl, iso-C14) → CDP-1,2-diisotetradecanoylglycerol (12-methyl-tridecanoyl, iso-C14) + Diphosphate | cytosol | 2.7.7.41 | BE10_RS15760 or WP_000890958.1 or BE10_RS23635 or WP_000922446.1 | -
PGSAI14: isotetradecanoyl-CDPdiacylglycerolsn-glycerol-3-phosphate 3-phosphatidyltransferase | CDP-1,2-diisotetradecanoylglycerol (12-methyl-tridecanoyl, iso-C14) + Glycerol 3-phosphate → CMP + proton + Phosphatidylglycerophosphate (12-methyltridecanoyl, iso-C14) | cytosol | 2.7.8.5 | BE10_RS13025 or WP_001160187.1 or BE10_RS15765 | -
PGPPI14: isotetradecanoyl-Phosphatidylglycerophosphate phosphohydrolase | Water + Phosphatidylglycerophosphate (12-methyltridecanoyl, iso-C14) → Phosphatidylglycerol (12-methyltridecanoyl, iso-C14) + hydrogenphosphate | cytosol | 3.1.3.27 | (BE10_RS22265 or WP_000154043.1) or (BE10_RS16205 or WP_001256538.1) | -
PSSAI14: isotetradecanoyl-CDPdiacylglycerol-serine O-phosphatidyltransferase | CDP-1,2-diisotetradecanoylglycerol (12-methyl-tridecanoyl, iso-C14) + L-serine → CMP + proton + Phosphatidylserine (12-methyl-tridecanoyl, iso-C14) | cytosol | 2.7.8.8 | BE10_RS09250 | -
PSDI14: isotetradecanoyl-phosphatidylserine decarboxylase | proton + Phosphatidylserine (12-methyl-tridecanoyl, iso-C14) → Carbon dioxide + Phosphatidylethanolamine (12-methyl-tridecanoyl, iso-C14) | cytosol | 4.1.1.65 | BE10_RS01320 | -
G3PATI15: isopentadecanoyl-glycerol-3-phosphate O-acyltransferase | Glycerol 3-phosphate + proton + fa3coa,Iso-C15:0 CoA Isopentadecanoyl-CoA → 1-isopentadecanoyl-sn-glycerol 3-phosphate (13-methyl-tetradecanoyl, iso-C15) + Coenzyme A | cytosol | 2.3.1.15 | (BE10_RS01965 or WP_001272796.1) or (BE10_RS07060 and BE10_RS18085) | -
ACOAAGPATI15: isopentadecanoyl-1-acylglycerol-3-phosphate O-acyltransferase | 1-isopentadecanoyl-sn-glycerol 3-phosphate (13-methyl-tetradecanoyl, iso-C15) + fa3coa,Iso-C15:0 CoA Isopentadecanoyl-CoA → Coenzyme A + proton + 1,2-diisopentadecanoyl-sn-glycerol 3-phosphate (13-methyl-tetradecanoyl, iso-C15) | cytosol | 2.3.1.51 | WP_000965712.1 or BE10_RS07240 | -
DASYNI15: isopentadecanoyl-phosphatidate cytidylyltransferase | CTP + proton + 1,2-diisopentadecanoyl-sn-glycerol 3-phosphate (13-methyl-tetradecanoyl, iso-C15) → CDP-1,2-diisopentadecanoylglycerol (13-methyl-tetradecanoyl, iso-C15) + Diphosphate | cytosol | 2.7.7.41 | BE10_RS15760 or BE10_RS23635 or WP_000922446.1 or WP_000890958.1 | -
PGSAI15: isopentadecanoyl-CDPdiacylglycerolsn-glycerol-3-phosphate 3-phosphatidyltransferase | CDP-1,2-diisopentadecanoylglycerol (13-methyl-tetradecanoyl, iso-C15) + Glycerol 3-phosphate → CMP + proton + Phosphatidylglycerophosphate (13-methyltetradecanoyl, iso-C15) | cytosol | 2.7.8.5 | BE10_RS13025 or WP_001160187.1 or BE10_RS15765 | -
PGPPI15: isopentadecanoyl-Phosphatidylglycerophosphate phosphohydrolase | Water + Phosphatidylglycerophosphate (13-methyltetradecanoyl, iso-C15) → Phosphatidylglycerol (13-methyltetradecanoyl, iso-C15) + hydrogenphosphate | cytosol | 3.1.3.27 | (BE10_RS22265 or WP_000154043.1) or (BE10_RS16205 or WP_001256538.1) | -
PSSAI15: isopentadecanoyl-CDPdiacylglycerol-serine O-phosphatidyltransferase | CDP-1,2-diisopentadecanoylglycerol (13-methyl-tetradecanoyl, iso-C15) + L-serine → CMP + proton + Phosphatidylserine (13-methyl-tetradecanoyl, iso-C15) | cytosol | 2.7.8.8 | BE10_RS09250 | -
PSDI15: isopentadecanoyl-phosphatidylserine decarboxylase | proton + Phosphatidylserine (13-methyl-tetradecanoyl, iso-C15) → Carbon dioxide + Phosphatidylethanolamine (13-methyl-tetradecanoyl, iso-C15) | cytosol | 4.1.1.65 | BE10_RS01320 | -
G3PATI16: isohexadecanoyl-glycerol-3-phosphate O-acyltransferase | Glycerol 3-phosphate + proton + fa6coa,Iso-C16:0 CoA Isohexadecanoyl-CoA → 1-isohexadecanoyl-sn-glycerol 3-phosphate (14-methyl-pentadecanoyl, iso-C16) + Coenzyme A | cytosol | 2.3.1.15 | (BE10_RS01965 or WP_001272796.1) or (BE10_RS18085 and BE10_RS07060) | -
ACOAAGPATI16: isohexadecanoyl-1-acylglycerol-3-phosphate O-acyltransferase | 1-isohexadecanoyl-sn-glycerol 3-phosphate (14-methyl-pentadecanoyl, iso-C16) + fa6coa,Iso-C16:0 CoA Isohexadecanoyl-CoA → Coenzyme A + proton + 1,2-diisohexadecanoyl-sn-glycerol 3-phosphate (14-methyl-pentadecanoyl, iso-C16) | cytosol | 2.3.1.51 | BE10_RS07240 or WP_000965712.1 | -
DASYNI16: isohexadecanoyl-phosphatidate cytidylyltransferase | CTP + proton + 1,2-diisohexadecanoyl-sn-glycerol 3-phosphate (14-methyl-pentadecanoyl, iso-C16) → CDP-1,2-diisohexadecanoylglycerol (14-methyl-pentadecanoyl, iso-C16) + Diphosphate | cytosol | 2.7.7.41 | BE10_RS15760 or WP_000890958.1 or WP_000922446.1 or BE10_RS23635 | -
PGSAI16: isohexadecanoyl-CDPdiacylglycerolsn-glycerol-3-phosphate 3-phosphatidyltransferase | CDP-1,2-diisohexadecanoylglycerol (14-methyl-pentadecanoyl, iso-C16) + Glycerol 3-phosphate → CMP + proton + Phosphatidylglycerophosphate (14-methylpentadecanoyl, iso-C16) | cytosol | 2.7.8.5 | WP_001160187.1 or BE10_RS13025 or BE10_RS15765 | -
PGPPI16: isohexadecanoyl-Phosphatidylglycerophosphate phosphohydrolase | Water + Phosphatidylglycerophosphate (14-methylpentadecanoyl, iso-C16) → Phosphatidylglycerol (14-methylpentadecanoyl, iso-C16) + hydrogenphosphate | cytosol | 3.1.3.27 | (BE10_RS22265 or WP_000154043.1) or (BE10_RS16205 or WP_001256538.1) | -
PSSAI16: isohexadecanoyl-CDPdiacylglycerol-serine O-phosphatidyltransferase | CDP-1,2-diisohexadecanoylglycerol (14-methyl-pentadecanoyl, iso-C16) + L-serine → CMP + proton + Phosphatidylserine (14-methyl-pentadecanoyl, iso-C16) | cytosol | 2.7.8.8 | BE10_RS09250 | -
PSDI16: isohexadecanoyl-phosphatidylserine decarboxylase | proton + Phosphatidylserine (14-methyl-pentadecanoyl, iso-C16) → Carbon dioxide + Phosphatidylethanolamine (14-methyl-pentadecanoyl, iso-C16) | cytosol | 4.1.1.65 | BE10_RS01320 | -
G3PATI17: isoheptadecanoyl-glycerol-3-phosphate O-acyltransferase | Glycerol 3-phosphate + fa11coa, Iso-C17:0 CoA Isoheptadecanoyl-CoA → 1-isoheptadecanoyl-sn-glycerol 3-phosphate (15-methyl-hexadecanoyl, iso-C17) + Coenzyme A | cytosol | 2.3.1.15 | (BE10_RS01965 or WP_001272796.1) or (BE10_RS07060 and BE10_RS18085) | -
ACOAAGPATI17: isoheptadecanoyl-1-acylglycerol-3-phosphate O-acyltransferase | 1-isoheptadecanoyl-sn-glycerol 3-phosphate (15-methyl-hexadecanoyl, iso-C17) + fa11coa, Iso-C17:0 CoA Isoheptadecanoyl-CoA → Coenzyme A + 1,2-diisoheptadecanoyl-sn-glycerol 3-phosphate (15-methyl-hexadecanoyl, iso-C17) | cytosol | 2.3.1.51 | BE10_RS07240 or WP_000965712.1 | -
DASYNI17: isoheptadecanoyl-phosphatidate cytidylyltransferase | CTP + proton + 1,2-diisoheptadecanoyl-sn-glycerol 3-phosphate (15-methyl-hexadecanoyl, iso-C17) → CDP-1,2-diisoheptadecanoylglycerol (15-methyl-hexadecanoyl, iso-C17) + Diphosphate | cytosol | 2.7.7.41 | WP_000890958.1 or BE10_RS23635 or WP_000922446.1 or BE10_RS15760 | -
PGSAI17: isoheptadecanoyl-CDPdiacylglycerolsn-glycerol-3-phosphate 3-phosphatidyltransferase | CDP-1,2-diisoheptadecanoylglycerol (15-methyl-hexadecanoyl, iso-C17) + Glycerol 3-phosphate → CMP + proton + Phosphatidylglycerophosphate (15-methyl-hexadecanoyl, iso-C17) | cytosol | 2.7.8.5 | BE10_RS13025 or WP_001160187.1 or BE10_RS15765 | -
PGPPI17: isoheptadecanoyl-Phosphatidylglycerophosphate phosphohydrolase | Water + Phosphatidylglycerophosphate (15-methyl-hexadecanoyl, iso-C17) → Phosphatidylglycerol (15-methyl-hexadecanoyl, iso-C17) + hydrogenphosphate | cytosol | 3.1.3.27 | (BE10_RS22265 or WP_000154043.1) or (BE10_RS16205 or WP_001256538.1) | -
PSSAI17: isoheptadecanoyl-CDPdiacylglycerol-serine O-phosphatidyltransferase | CDP-1,2-diisoheptadecanoylglycerol (15-methyl-hexadecanoyl, iso-C17) + L-serine → CMP + proton + Phosphatidylserine (15-methyl-hexadecanoyl, iso-C17) | cytosol | 2.7.8.8 | BE10_RS09250 | -
PSDI17: isoheptadecanoyl-phosphatidylserine decarboxylase | proton + Phosphatidylserine (15-methyl-hexadecanoyl, iso-C17) → Carbon dioxide + Phosphatidylethanolamine (15-methyl-hexadecanoyl, iso-C17) | cytosol | 4.1.1.65 | BE10_RS01320 | -
G3PD1: Glycerol-3-Phosphate Dehydrogenase (NAD) | Glycerol 3-phosphate + Nicotinamide adenine dinucleotide ⇌ Dihydroxyacetone phosphate + proton + Nicotinamide adenine dinucleotide - reduced | cytosol | 1.1.1.94 | BE10_RS04365 or BE10_RS04365 | -
ALKP: Alkaline Phosphatase | Dihydroxyacetone phosphate + Water → glycerone + hydrogenphosphate | cytosol | 3.1.3.1 | (WP_001301493.1 or BE10_RS22440) or (WP_000114286.1 or WP_000985542.1) | -
GPOAT: Acyl-CoA:glycerone-phosphate O-acyltransferase | Acyl coenzyme A + Dihydroxyacetone phosphate ⇌ 1-acylglycerone 3-phosphate(2-) + Coenzyme A + proton | cytosol | - | WP_001122786.1 or BE10_RS02145 | -
G3PD2: glycerol-3-phosphate dehydrogenase (NADP) | Glycerol 3-phosphate + Nicotinamide adenine dinucleotide phosphate → Dihydroxyacetone phosphate + proton + Nicotinamide adenine dinucleotide phosphate - reduced | cytosol | 1.1.1.94 | BE10_RS04365 or BE10_RS04365 | -
G3PD5: glycerol-3-phosphate dehydrogenase (ubiquinone-8) | Glycerol 3-phosphate + Ubiquinone-8 → Dihydroxyacetone phosphate + Ubiquinol-8 | cytosol | 1.1.99.5 | WP_000448121.1 | -
G3PD6: glycerol-3-phosphate dehydrogenase (menaquinone-8) | Glycerol 3-phosphate + Menaquinone 8 → Dihydroxyacetone phosphate + Menaquinol 8 | cytosol | 1.1.99.5 | BE10_RS05450 or ((BE10_RS10975 or WP_001209872.1) and (BE10_RS10980 or WP_000857257.1)) | -
G3PD7: glycerol-3-phosphate dehydrogenase (demethylmenaquinone-8) | 2-Demethylmenaquinone 8 + Glycerol 3-phosphate → 2-Demethylmenaquinol 8 + Dihydroxyacetone phosphate | cytosol | 1.1.99.5 | BE10_RS05450 or ((WP_000857257.1 or BE10_RS10980) and (WP_001209872.1 or BE10_RS10975)) | -
G3PD8i: glycerol 3 phosphate dehydrogenase FAD irreversible | Flavin adenine dinucleotide oxidized + Glycerol 3-phosphate → Dihydroxyacetone phosphate + Flavin adenine dinucleotide reduced | cytosol | - | (WP_001209872.1 or BE10_RS10975) or BE10_RS05450 or (WP_000857257.1 or BE10_RS10980) or WP_000448121.1 | -
r0245: Glycerol:NADP+ Oxidoreductase | Glycerol + Nicotinamide adenine dinucleotide phosphate ⇌ D-Glyceraldehyde + proton + Nicotinamide adenine dinucleotide phosphate - reduced | cytosol | 1.1.1.72 | WP_001186359.1 | -
PSSA140: Phosphatidylserine syntase (n-C14:0) | CDP-1,2-ditetradecanoylglycerol + L-serine → CMP + proton + phosphatidylserine (ditetradecanoyl, n-C14:0) | cytosol | 2.7.8.8 | BE10_RS09250 | -
PSD140: Phosphatidylserine decarboxylase (n-C14:0) | proton + phosphatidylserine (ditetradecanoyl, n-C14:0) → Carbon dioxide + phosphatidylethanolamine (ditetradecanoyl, n-C14:0) | cytosol | 4.1.1.65 | BE10_RS01320 | -
ALAAH: N-Acyl-L-amino-acid amidohydrolase | N-Acyl-L-amino acid + Water ⇌ R total + proton + L-2-Amino acid | cytosol | - | WP_001277793.1 | -
CHCOAL: 6-carboxyhexanoate-CoA ligase | ATP + Coenzyme A + Pimelate → AMP + Pimeloyl-CoA + Diphosphate | cytosol | 6.2.1.14 | - | -
DAGK120: diacylglycerol kinase (n-C12:0) | 1,2-Diacyl-sn-glycerol (didodecanoyl, n-C12:0) + ATP → ADP + proton + 1,2-didodecanoyl-sn-glycerol 3-phosphate | cytosol | 2.7.1.107 | WP_000024297.1 or BE10_RS01960 or WP_000002907.1 or BE10_RS18705 | -
DAGK140: diacylglycerol kinase (n-C14:0) | 1,2-Diacyl-sn-glycerol (ditetradecanoyl, n-C14:0) + ATP → ADP + proton + 1,2-ditetradecanoyl-sn-glycerol 3-phosphate | cytosol | 2.7.1.107 | BE10_RS01960 or WP_000024297.1 or BE10_RS18705 or WP_000002907.1 | -
DAGK141: diacylglycerol kinase (n-C14:1) | 1,2-Diacyl-sn-glycerol (ditetradec-7-enoyl, n-C14:1) + ATP → ADP + proton + 1,2-ditetradec-7-enoyl-sn-glycerol 3-phosphate | cytosol | 2.7.1.107 | WP_000024297.1 or BE10_RS01960 or WP_000002907.1 or BE10_RS18705 | -
DAGK160: diacylglycerol kinase (n-C16:0) | 1,2-Diacyl-sn-glycerol (dihexadecanoyl, n-C16:0) + ATP → ADP + proton + 1,2-dihexadecanoyl-sn-glycerol 3-phosphate | cytosol | 2.7.1.107 | BE10_RS18705 or WP_000002907.1 or BE10_RS01960 or WP_000024297.1 | -
DAGK161: diacylglycerol kinase (n-C16:1) | 1,2-Diacyl-sn-glycerol (dihexadec-9-enoyl, n-C16:1) + ATP → ADP + proton + 1,2-dihexadec-9-enoyl-sn-glycerol 3-phosphate | cytosol | 2.7.1.107 | BE10_RS18705 or WP_000002907.1 or BE10_RS01960 or WP_000024297.1 | -
DAGK180: diacylglycerol kinase (n-C18:0) | 1,2-Diacyl-sn-glycerol (dioctadecanoyl, n-C18:0) + ATP → ADP + proton + 1,2-dioctadecanoyl-sn-glycerol 3-phosphate | cytosol | 2.7.1.107 | BE10_RS18705 or WP_000002907.1 or BE10_RS01960 or WP_000024297.1 | -
DAGK181: diacylglycerol kinase (n-C18:1) | 1,2-Diacyl-sn-glycerol (dioctadec-11-enoyl, n-C18:1) + ATP → ADP + proton + 1,2-dioctadec-11-enoyl-sn-glycerol 3-phosphate | cytosol | 2.7.1.107 | WP_000024297.1 or BE10_RS01960 or WP_000002907.1 or BE10_RS18705 | -
EPCTX: Ethanolamine-Phosphate Cytidylyltransferase | (2-Aminoethyl)phosphonate + CTP + proton → CMP-2-aminoethylphosphonate + Diphosphate | cytosol | 2.7.7.14 | BE10_RS21260 | -
GPDDA1: Glycerophosphodiester Phosphodiesterase (Glycerophosphocholine) | sn-Glycero-3-phosphocholine + Water → Choline + Glycerol 3-phosphate + proton | cytosol | 3.1.4.2, 3.1.4.46 | (BE10_RS05330 or WP_000073575.1 or WP_000779084.1) or BE10_RS10990 | -
CHOLDH: Choline dehydrogenase (NADP) | Choline + Nicotinamide adenine dinucleotide phosphate ⇌ betaine aldehyde + proton + Nicotinamide adenine dinucleotide phosphate - reduced | cytosol | - | BE10_RS22700 or BE10_RS04460 or BE10_RS00620 or BE10_RS16850 or BE10_RS15435 | -
HMR_0634: Phosphatidylcholine:Sterol O-Acyltransferase | cholesterol + Phosphatidylcholine → lysophosphatidylcholine + cholesterol ester | cytosol | 2.3.1.43 | BE10_RS20375 or WP_000118816.1 | -
LPCHOL23AM: Lysolecithin 2,3-acylmutase | 2-Acyl-Sn-Glycero-3-Phosphocholine ⇌ lysophosphatidylcholine | cytosol | - | WP_000071140.1 or BE10_RS06500 | -
IAHDGK: anteisoheptadecanoyl-Diacylglycerol kinase | 1,2-Dianteisoheptadecanoyl-sn-glycerol + ATP → ADP + proton + 1,2-dianteisoheptadecanoyl-sn-glycerol 3-phosphate (14-methyl-hexadecanoyl, anteiso-C17) | cytosol | 2.7.1.107 | BE10_RS01960 or WP_000024297.1 or BE10_RS18705 or WP_000002907.1 | -
IAPDGK: anteisopentadecanoyl-Diacylglycerol kinase | 1,2-Dianteisopentadecanoyl-sn-glycerol + ATP → ADP + proton + 1,2-dianteisopentadecanoyl-sn-glycerol 3-phosphate (12-methyl-tetradecanoyl, anteiso-C15) | cytosol | 2.7.1.107 | WP_000002907.1 or BE10_RS18705 or WP_000024297.1 or BE10_RS01960 | -
IHDGK: isoheptadecanoyl-Diacylglycerol kinase | 1,2-Diisoheptadecanoyl-sn-glycerol + ATP → ADP + proton + 1,2-diisoheptadecanoyl-sn-glycerol 3-phosphate (15-methyl-hexadecanoyl, iso-C17) | cytosol | 2.7.1.107 | WP_000024297.1 or BE10_RS01960 or WP_000002907.1 or BE10_RS18705 | -
IHXDGK: isohexadecanoyl-Diacylglycerol kinase | 1,2-Diisohexadecanoyl-sn-glycerol + ATP → ADP + proton + 1,2-diisohexadecanoyl-sn-glycerol 3-phosphate (14-methyl-pentadecanoyl, iso-C16) | cytosol | 2.7.1.107 | WP_000002907.1 or BE10_RS18705 or WP_000024297.1 or BE10_RS01960 | -
IPDGK: isopentadecanoyl-Diacylglycerol kinase | 1,2-Diisopentadecanoyl-sn-glycerol + ATP → ADP + proton + 1,2-diisopentadecanoyl-sn-glycerol 3-phosphate (13-methyl-tetradecanoyl, iso-C15) | cytosol | 2.7.1.107 | WP_000024297.1 or BE10_RS01960 or WP_000002907.1 or BE10_RS18705 | -
ITDGK: isotetradecanoyl-Diacylglycerol kinase | 1,2-Diisotetradecanoyl-sn-glycerol + ATP → ADP + proton + 1,2-diisotetradecanoyl-sn-glycerol 3-phosphate (12-methyl-tridecanoyl, iso-C14) | cytosol | 2.7.1.107 | BE10_RS18705 or WP_000002907.1 or BE10_RS01960 or WP_000024297.1 | -
LPLIPAL1E120: Lysophospholipase L1 (2-acylglycerophosphoethanolamine, n-C12:0) | 1-Acyl-sn-glycero-3-phosphoethanolamine (n-C12:0) + Water → laurate + sn-Glycero-3-phosphoethanolamine + proton | cytosol | 3.1.1.5 | WP_000487652.1 or BE10_RS03045 | -
GPDDA2: Glycerophosphodiester phosphodiesterase (Glycerophosphoethanolamine) | sn-Glycero-3-phosphoethanolamine + Water → Ethanolamine + Glycerol 3-phosphate + proton | cytosol | 3.1.4.46 | (WP_000073575.1 or BE10_RS05330 or WP_000779084.1) or BE10_RS10990 | -
LPLIPAL1E140: Lysophospholipase L1 (2-acylglycerophosphoethanolamine, n-C14:0) | 1-Acyl-sn-glycero-3-phosphoethanolamine (n-C14:0) + Water → sn-Glycero-3-phosphoethanolamine + proton + tetradecanoate (n-C14:0) | cytosol | 3.1.1.5 | BE10_RS03045 or WP_000487652.1 | -
LPLIPAL1E141: Lysophospholipase L1 (2-acylglycerophosphoethanolamine, n-C14:1) | 1-Acyl-sn-glycero-3-phosphoethanolamine (n-C14:1) + Water → sn-Glycero-3-phosphoethanolamine + proton + tetradecenoate (n-C14:1) | cytosol | 3.1.1.5 | BE10_RS03045 or WP_000487652.1 | -
LPLIPAL1E160: Lysophospholipase L1 (2-acylglycerophosphoethanolamine, n-C16:0) | 1-Acyl-sn-glycero-3-phosphoethanolamine (n-C16:0) + Water → sn-Glycero-3-phosphoethanolamine + proton + Hexadecanoate (n-C16:0) | cytosol | 3.1.1.5 | BE10_RS03045 or WP_000487652.1 | -
LPLIPAL1E161: Lysophospholipase L1 (2-acylglycerophosphoethanolamine, n-C16:1) | 1-Acyl-sn-glycero-3-phosphoethanolamine (n-C16:1) + Water → sn-Glycero-3-phosphoethanolamine + proton + Hexadecenoate (n-C16:1) | cytosol | 3.1.1.5 | WP_000487652.1 or BE10_RS03045 | -
LPLIPAL1E180: Lysophospholipase L1 (2-acylglycerophosphoethanolamine, n-C18:0) | 1-Acyl-sn-glycero-3-phosphoethanolamine (n-C18:0) + Water → sn-Glycero-3-phosphoethanolamine + proton + octadecanoate (n-C18:0) | cytosol | 3.1.1.5 | BE10_RS03045 or WP_000487652.1 | -
LPLIPAL1E181: Lysophospholipase L1 (2-acylglycerophosphoethanolamine, n-C18:1) | 1-Acyl-sn-glycero-3-phosphoethanolamine (n-C18:1) + Water → sn-Glycero-3-phosphoethanolamine + proton + octadecenoate (n-C18:1) | cytosol | 3.1.1.5 | BE10_RS03045 or WP_000487652.1 | -
LPLIPAL1G120: Lysophospholipase L1 (2-acylglycerophosphoglycerol, n-C12:0) | 1-Acyl-sn-glycero-3-phosphoglycerol (n-C12:0) + Water → laurate + Glycerophosphoglycerol + proton | cytosol | 3.1.1.5 | WP_000487652.1 or BE10_RS03045 | -
GPDDA4: Glycerophosphodiester phosphodiesterase (Glycerophosphoglycerol) | Glycerophosphoglycerol + Water → Glycerol 3-phosphate + Glycerol + proton | cytosol | 3.1.4.46 | (BE10_RS05330 or WP_000073575.1 or WP_000779084.1) or BE10_RS10990 | -
LPLIPAL1G140: Lysophospholipase L1 (2-acylglycerophosphoglycerol, n-C14:0) | 1-Acyl-sn-glycero-3-phosphoglycerol (n-C14:0) + Water → Glycerophosphoglycerol + proton + tetradecanoate (n-C14:0) | cytosol | 3.1.1.5 | BE10_RS03045 or WP_000487652.1 | -
LPLIPAL1G141: Lysophospholipase L1 (2-acylglycerophosphoglycerol, n-C14:1) | 1-Acyl-sn-glycero-3-phosphoglycerol (n-C14:1) + Water → Glycerophosphoglycerol + proton + tetradecenoate (n-C14:1) | cytosol | 3.1.1.5 | WP_000487652.1 or BE10_RS03045 | -
LPLIPAL1G160: Lysophospholipase L1 (2-acylglycerophosphoglycerol, n-C16:0) | 1-Acyl-sn-glycero-3-phosphoglycerol (n-C16:0) + Water → Glycerophosphoglycerol + proton + Hexadecanoate (n-C16:0) | cytosol | 3.1.1.5 | WP_000487652.1 or BE10_RS03045 | -
LPLIPAL1G161: Lysophospholipase L1 (2-acylglycerophosphoglycerol, n-C16:1) | 1-Acyl-sn-glycero-3-phosphoglycerol (n-C16:1) + Water → Glycerophosphoglycerol + proton + Hexadecenoate (n-C16:1) | cytosol | 3.1.1.5 | BE10_RS03045 or WP_000487652.1 | -
LPLIPAL1G180: Lysophospholipase L1 (2-acylglycerophosphoglycerol, n-C18:0) | 1-Acyl-sn-glycero-3-phosphoglycerol (n-C18:0) + Water → Glycerophosphoglycerol + proton + octadecanoate (n-C18:0) | cytosol | 3.1.1.5 | WP_000487652.1 or BE10_RS03045 | -
LPLIPAL1G181: Lysophospholipase L1 (2-acylglycerophosphoglycerol, n-C18:1) | 1-Acyl-sn-glycero-3-phosphoglycerol (n-C18:1) + Water → Glycerophosphoglycerol + proton + octadecenoate (n-C18:1) | cytosol | 3.1.1.5 | WP_000487652.1 or BE10_RS03045 | -
LPLIPAL2A120: Lysophospholipase L2 (2-acylglycerophosphotidate, n-C12:0) | 2-dodecanoyl-sn-glycerol 3-phosphate + Water → laurate + Glycerol 3-phosphate + 2 proton | cytosol | 3.1.1.5 | BE10_RS03045 or WP_000487652.1 | -
LPLIPAL2A140: Lysophospholipase L2 (2-acylglycerophosphotidate, n-C14:0) | 2-tetradecanoyl-sn-glycerol 3-phosphate + Water → Glycerol 3-phosphate + 2 proton + tetradecanoate (n-C14:0) | cytosol | 3.1.1.5 | WP_000487652.1 or BE10_RS03045 | -
LPLIPAL2A141: Lysophospholipase L2 (2-acylglycerophosphotidate, n-C14:1) | 2-tetradec-7-enoyl-sn-glycerol 3-phosphate + Water → Glycerol 3-phosphate + 2 proton + tetradecenoate (n-C14:1) | cytosol | 3.1.1.5 | BE10_RS03045 or WP_000487652.1 | -
LPLIPAL2A160: Lysophospholipase L2 (2-acylglycerophosphotidate, n-C16:0) | 2-hexadecanoyl-sn-glycerol 3-phosphate + Water → Glycerol 3-phosphate + 2 proton + Hexadecanoate (n-C16:0) | cytosol | 3.1.1.5 | BE10_RS03045 or WP_000487652.1 | -
LPLIPAL2A161: Lysophospholipase L2 (2-acylglycerophosphotidate, n-C16:1) | 2-hexadec-9-enoyl-sn-glycerol 3-phosphate + Water → Glycerol 3-phosphate + 2 proton + Hexadecenoate (n-C16:1) | cytosol | 3.1.1.5 | BE10_RS03045 or WP_000487652.1 | -
LPLIPAL2A180: Lysophospholipase L2 (2-acylglycerophosphotidate, n-C18:0) | 2-octadecanoyl-sn-glycerol 3-phosphate + Water → Glycerol 3-phosphate + 2 proton + octadecanoate (n-C18:0) | cytosol | 3.1.1.5 | BE10_RS03045 or WP_000487652.1 | -
LPLIPAL2A181: Lysophospholipase L2 (2-acylglycerophosphotidate, n-C18:1) | 2-octadec-11-enoyl-sn-glycerol 3-phosphate + Water → Glycerol 3-phosphate + 2 proton + octadecenoate (n-C18:1) | cytosol | 3.1.1.5 | WP_000487652.1 or BE10_RS03045 | -
LPLIPAL2E120: Lysophospholipase L2 (2-acylglycerophosphoethanolamine, n-C12:0) | 2-Acyl-sn-glycero-3-phosphoethanolamine (n-C12:0) + Water → laurate + sn-Glycero-3-phosphoethanolamine + proton | cytosol | 3.1.1.5 | BE10_RS03045 or WP_000487652.1 | -
LPLIPAL2E140: Lysophospholipase L2 (2-acylglycerophosphoethanolamine, n-C14:0) | 2-Acyl-sn-glycero-3-phosphoethanolamine (n-C14:0) + Water → sn-Glycero-3-phosphoethanolamine + proton + tetradecanoate (n-C14:0) | cytosol | 3.1.1.5 | BE10_RS03045 or WP_000487652.1 | -
LPLIPAL2E141: Lysophospholipase L2 (2-acylglycerophosphoethanolamine, n-C14:1) | 2-Acyl-sn-glycero-3-phosphoethanolamine (n-C14:1) + Water → sn-Glycero-3-phosphoethanolamine + proton + tetradecenoate (n-C14:1) | cytosol | 3.1.1.5 | BE10_RS03045 or WP_000487652.1 | -
LPLIPAL2E160: Lysophospholipase L2 (2-acylglycerophosphoethanolamine, n-C16:0) | 2-Acyl-sn-glycero-3-phosphoethanolamine (n-C16:0) + Water → sn-Glycero-3-phosphoethanolamine + proton + Hexadecanoate (n-C16:0) | cytosol | 3.1.1.5 | WP_000487652.1 or BE10_RS03045 | -
LPLIPAL2E161: Lysophospholipase L2 (2-acylglycerophosphoethanolamine, n-C16:1) | 2-Acyl-sn-glycero-3-phosphoethanolamine (n-C16:1) + Water → sn-Glycero-3-phosphoethanolamine + proton + Hexadecenoate (n-C16:1) | cytosol | 3.1.1.5 | WP_000487652.1 or BE10_RS03045 | -
LPLIPAL2E180: Lysophospholipase L2 (2-acylglycerophosphoethanolamine, n-C18:0) | 2-Acyl-sn-glycero-3-phosphoethanolamine (n-C18:0) + Water → sn-Glycero-3-phosphoethanolamine + proton + octadecanoate (n-C18:0) | cytosol | 3.1.1.5 | BE10_RS03045 or WP_000487652.1 | -
LPLIPAL2E181: Lysophospholipase L2 (2-acylglycerophosphoethanolamine, n-C18:1) | 2-Acyl-sn-glycero-3-phosphoethanolamine (n-C18:1) + Water → sn-Glycero-3-phosphoethanolamine + proton + octadecenoate (n-C18:1) | cytosol | 3.1.1.5 | BE10_RS03045 or WP_000487652.1 | -
LPLIPAL2G120: Lysophospholipase L2 (2-acylglycerophosphoglycerol, n-C12:0) | 2-Acyl-sn-glycero-3-phosphoglycerol (n-C12:0) + Water → laurate + Glycerophosphoglycerol + proton | cytosol | 3.1.1.5 | BE10_RS03045 or WP_000487652.1 | -
LPLIPAL2G140: Lysophospholipase L2 (2-acylglycerophosphoglycerol, n-C14:0) | 2-Acyl-sn-glycero-3-phosphoglycerol (n-C14:0) + Water → Glycerophosphoglycerol + proton + tetradecanoate (n-C14:0) | cytosol | 3.1.1.5 | WP_000487652.1 or BE10_RS03045 | -
LPLIPAL2G141: Lysophospholipase L2 (2-acylglycerophosphoglycerol, n-C14:1) | 2-Acyl-sn-glycero-3-phosphoglycerol (n-C14:1) + Water → Glycerophosphoglycerol + proton + tetradecenoate (n-C14:1) | cytosol | 3.1.1.5 | WP_000487652.1 or BE10_RS03045 | -
LPLIPAL2G160: Lysophospholipase L2 (2-acylglycerophosphoglycerol, n-C16:0) | 2-Acyl-sn-glycero-3-phosphoglycerol (n-C16:0) + Water → Glycerophosphoglycerol + proton + Hexadecanoate (n-C16:0) | cytosol | 3.1.1.5 | WP_000487652.1 or BE10_RS03045 | -
LPLIPAL2G161: Lysophospholipase L2 (2-acylglycerophosphoglycerol, n-C16:1) | 2-Acyl-sn-glycero-3-phosphoglycerol (n-C16:1) + Water → Glycerophosphoglycerol + proton + Hexadecenoate (n-C16:1) | cytosol | 3.1.1.5 | WP_000487652.1 or BE10_RS03045 | -
LPLIPAL2G180: Lysophospholipase L2 (2-acylglycerophosphoglycerol, n-C18:0) | 2-Acyl-sn-glycero-3-phosphoglycerol (n-C18:0) + Water → Glycerophosphoglycerol + proton + octadecanoate (n-C18:0) | cytosol | 3.1.1.5 | WP_000487652.1 or BE10_RS03045 | -
LPLIPAL2G181: Lysophospholipase L2 (2-acylglycerophosphoglycerol, n-C18:1) | 2-Acyl-sn-glycero-3-phosphoglycerol (n-C18:1) + Water → Glycerophosphoglycerol + proton + octadecenoate (n-C18:1) | cytosol | 3.1.1.5 | BE10_RS03045 or WP_000487652.1 | -
SERPEAPH: Serine-phosphoethanolamine ethanolaminephosphohydrolase | Water + Serine phosphoethanolamine ⇌ O-phosphonatoethanaminium(1-) + proton + L-serine | cytosol | - | BE10_RS07155 | -
PETHCT: Phosphoethanolamine Cytidyltransferase | CTP + O-phosphonatoethanaminium(1-) + proton → CDP-ethanolamine(1-) + Diphosphate | cytosol | 2.7.7.14 | BE10_RS21260 | -
AGLPET: Alkyl Acylglycerol Phosphoethanolamine Transferase | 1-alkyl 2-acylglycerol + CDP-ethanolamine(1-) + proton → 1-alkyl 2-acylglycerol 3-phosphoethanolamine + CMP + Water | cytosol | - | WP_000964134.1 or BE10_RS24040 | -
r0480: S-Adenosyl-L-Methionine:Ethanolamine-Phosphate N-Methyltransferase | S-Adenosyl-L-methionine + O-phosphonatoethanaminium(1-) ⇌ N-methylethanolaminium phosphate(1-) + S-Adenosyl-L-homocysteine + proton | cytosol | 2.1.1.103 | WP_000139121.1 | -
MEAPCT: CTP:N-methylethanolamine-phosphate cytidylyltransferase | N-methylethanolaminium phosphate(1-) + CTP + proton ⇌ CDP-N-methylethanolamine + Diphosphate | cytosol | - | BE10_RS08605 or WP_000246158.1 | -